One subsystem of YL27 (AGStecher/OMM12-Resource), a genome-scale metabolic model of an organism or community that the file does not name: 3 reactions and 3 genes.

1. oxaloacetate carboxy-lyase (pyruvate-forming), EC 1.1.1.40
   H+ + Oxaloacetate => CO2 + Pyruvate  (cytosol)
   Genes: (QQR09983_1 and QQR10397_1) or QQR08010_1

2. D-4-Hydroxy-2-oxoglutarate glyoxylate-lyase, EC 4.1.1.112, 4.1.1.3, 7.2.4.2
   (2R)-2-hydroxy-4-oxopentanedioate <=> Pyruvate + Glyoxalate  (cytosol)
   Genes: QQR09983_1 and QQR10397_1

3. methyloxaloacetate carboxy-lyase (2-oxobutanoate-forming), EC 4.1.1.112, 4.1.1.3, 7.2.4.2
   H+ + Methyloxaloacetate => CO2 + 2-Oxobutyrate  (cytosol)
   Genes: QQR09983_1 and QQR10397_1

Subsystem: methylgallate degradation